Threonine and Lysine Metabolism in an organism or community that the file does not name
Subsystem of YH_bin_27_pep (JianfengLiu1/Biohydrogen_GEMs_iMeta), a genome-scale metabolic model of an organism or community that the file does not name. It holds 7 reactions and 6 genes.
The model file names no subsystems; reactions are grouped by the subsystem or pathway that their identifiers have in BiGG, VMH, KEGG or MetaCyc, so a group may be only a fragment of its pathway.

1. Aspartate kinase (ASPK), EC 2.7.2.4
   L-Aspartate + ATP <=> 4-Phospho-L-aspartate + ADP  (cytosol)
   Genes: YH_bin_27_GM000304

2. L-allo-threonine dehydrogenase (ATHRDHr), EC 1.1.1.381
   L-Allo-threonine + NADP+ <=> L-2-Amino-3-oxobutanoate + H+ + NADPH  (cytosol)

3. Diaminopimelate epimerase (DAPE), EC 5.1.1.7
   LL-2,6-Diaminoheptanedioate <=> Meso-2,6-Diaminoheptanedioate  (cytosol)

4. Homoserine dehydrogenase (NADPH) (HSDy), EC 1.1.1.3
   L-Homoserine + NADP+ <=> L-Aspartate 4-semialdehyde + H+ + NADPH  (cytosol)
   Genes: YH_bin_27_GM000034 or YH_bin_27_GM000304

5. L-allo-Threonine Aldolase (THRA2)
   L-Allo-threonine => Acetaldehyde + Glycine  (cytosol)
   Genes: YH_bin_27_GM000014 or YH_bin_27_GM000336

6. Threonine synthase (THRS), EC 4.2.3.1
   H2O + O-Phospho-L-homoserine => Phosphate + L-Threonine  (cytosol)
   Genes: YH_bin_27_GM001302 or YH_bin_27_GM001446

7. Threonine aldolase (THRA), EC 4.1.2.48, 4.1.2.5
   L-Threonine => Acetaldehyde + Glycine  (cytosol)
   Genes: YH_bin_27_GM000014 or YH_bin_27_GM000336